One subsystem of Gut microbiome atlas model msp_0801, a genome-scale metabolic model of Sutterella parvirubra (metagenomic species pangenome msp_0801): 3 reactions.
The model file names no subsystems; reactions are grouped by the subsystem or pathway that their identifiers have in BiGG, VMH, KEGG or MetaCyc, so a group may be only a fragment of its pathway.

1. (S)-3-Hydroxybutanoyl-CoA:NAD+ oxidoreductase, EC 1.1.1.35, 1.1.1.211
   NADH + H+ + Acetoacetyl-CoA => NAD + (S)-3-Hydroxybutyryl-CoA  (cytosol)

2. (S)-3-Hydroxybutanoyl-CoA hydro-lyase, EC 4.2.1.17
   (S)-3-Hydroxybutyryl-CoA <=> H2O + Crotonyl-CoA  (cytosol)

3. Rubredoxin:NAD+ oxidoreductase, EC 1.18.1.1, 1.18.1.4
   NAD + Reduced rubredoxin <=> NADH + H+ + Oxidized rubredoxin  (cytosol)

Subsystem: Fatty Acid Degradation